Fatty Acid Degradation in Thiopseudomonas alkaliphila
Subsystem of KBase model GCF_001267175.1, a genome-scale metabolic model of Thiopseudomonas alkaliphila. It holds 5 reactions and 9 genes.
The model file names no subsystems; reactions are grouped by the subsystem or pathway that their identifiers have in BiGG, VMH, KEGG or MetaCyc, so a group may be only a fragment of its pathway.

- NAD + (S)-3-Hydroxybutyryl-CoA <=> NADH + H+ + Acetoacetyl-CoA in the cytosol. (S)-3-Hydroxybutanoyl-CoA:NAD+ oxidoreductase (EC 1.1.1.211, 1.1.1.35), encoded by AKN87_RS05520 and AKN87_RS05510 and fadB.
- 2 Acetyl-CoA <=> CoA + Acetoacetyl-CoA in the cytosol. Acetyl-CoA:acetyl-CoA C-acetyltransferase (EC 2.3.1.9), encoded by (bktB and AKN87_RS05515 and fadA and AKN87_RS05860) or (bktB and AKN87_RS05515 and fadA and AKN87_RS05860).
- (S)-3-Hydroxybutyryl-CoA <=> (R)-3-Hydroxybutanoyl-CoA in the cytosol. (S)-3-Hydroxybutanoyl-CoA 3-epimerase (EC 5.1.2.3), encoded by fadB.
- (S)-3-Hydroxybutyryl-CoA <=> H2O + Crotonyl-CoA in the cytosol. (S)-3-Hydroxybutanoyl-CoA hydro-lyase (EC 4.2.1.-, 4.2.1.17, 4.2.1.55), encoded by AKN87_RS02545 and fadB.
- Crotonyl-CoA + FADH2 => FAD + H+ + Butyryl-CoA in the cytosol. Butanoyl-CoA:oxygen 2-oxidoreductase (EC 1.3.3.6, 1.3.8.1, 1.3.99.-), encoded by AKN87_RS04640.